Common Pathway For Synthesis of Aromatic Compounds (DAHP synthase to chorismate) in Staphylococcus aureus subsp. aureus MRSA252
Subsystem of Staphylococcus aureus subsp. aureus MRSA252 SEED model (ModelSEED/ProjectNotebooks), a genome-scale metabolic model of Staphylococcus aureus subsp. aureus MRSA252. It holds 7 reactions and 7 genes.

1. Phosphoenolpyruvate:D-erythrose-4-phosphate (rxn01332), EC 2.5.1.54
   H2O + Phosphoenolpyruvate + D-Erythrose4-phosphate => Phosphate + H+ + DAHP  (cytosol)
   Genes: peg.1718

2. 2-Dehydro-3-deoxy-D-arabino-heptonate 7-phosphate phosphate-lyase (rxn02212), EC 4.2.3.4
   DAHP => Phosphate + H+ + 5-Dehydroquinate  (cytosol)
   Genes: peg.1396

3. 3-Dehydroquinate hydro-lyase (rxn02213), EC 4.2.1.10
   5-Dehydroquinate => H2O + 3-Dehydroshikimate  (cytosol)
   Genes: peg.804

4. Shikimate:NADP+ 5-oxidoreductase (rxn01740), EC 1.1.1.25
   NADP + Shikimate <=> NADPH + H+ + 3-Dehydroshikimate  (cytosol)
   Genes: peg.1585

5. ATP:shikimate 3-phosphotransferase (rxn01739), EC 2.7.1.71
   ATP + Shikimate <=> ADP + 3-phosphoshikimate  (cytosol)
   Genes: peg.1529

6. Phosphoenolpyruvate:3-phosphoshikimate (rxn02476), EC 2.5.1.19
   Phosphoenolpyruvate + 3-phosphoshikimate <=> Phosphate + H+ + 5-O--1-Carboxyvinyl-3-phosphoshikimate  (cytosol)
   Genes: peg.1395

7. 5-O-(1-Carboxyvinyl)-3-phosphoshikimate phosphate-lyase (rxn01255), EC 4.2.3.5
   5-O--1-Carboxyvinyl-3-phosphoshikimate => Phosphate + H+ + Chorismate  (cytosol)
   Genes: peg.1397